Lactobacillus rhamnosus strain LRB (Tjmoutinho/Lactobacillus): Phenylalanine metabolism
Organism: Lacticaseibacillus rhamnosus
3 reactions and 8 genes.
The model file names no subsystems; reactions are grouped by the subsystem or pathway that their identifiers have in BiGG, VMH, KEGG or MetaCyc, so a group may be only a fragment of its pathway.

1. 2-phenylacetamide amidohydrolase (rxn01843_c), EC 3.5.1.4
   H2O + H+ + 2-Phenylacetamide <-> NH3 + PACT  (cytosol)
   Genes: 47715_._206_._peg_._2778

2. acetaldehyde:NAD+ oxidoreductase (CoA-acetylating) (rxn00171_c), EC 1.2.1.10
   NAD + CoA + Acetaldehyde <-> NADH + Acetyl-CoA + H+  (cytosol)
   Genes: 47715_._206_._peg_._436 or 47715_._206_._peg_._437

3. L-Phenylalanine:2-oxoglutarate aminotransferase (rxn00493_c), EC 2.6.1.1, 2.6.1.5, 2.6.1.57
   2-Oxoglutarate + L-Phenylalanine <-> L-Glutamate + Phenylpyruvate  (cytosol)
   Genes: (47715_._206_._peg_._1961 or 47715_._206_._peg_._506) or (47715_._206_._peg_._1160 or 47715_._206_._peg_._1161 or 47715_._206_._peg_._1172)